863372.38 (emmamglass/ProbioticsAndWomensHealth): Lysine biosynthesis
Organism: Herbaspirillum huttiense
13 reactions and 29 genes.
The model file names no subsystems; reactions are grouped by the subsystem or pathway that their identifiers have in BiGG, VMH, KEGG or MetaCyc, so a group may be only a fragment of its pathway.
The model names genes by KEGG entries, such as bxe:Bxe_A1992. These are probably homologs, not this organism's own genes.

reaction | equation | compartment | EC | gene rule | PMID
rxn00510_c: N6-(L-1,3-Dicarboxypropyl)-L-Lysine:Nad+ Oxidoreductase (L-Lysine-Forming) | Saccharopine + H2O + NAD ⇌ L-Lysine + NADH + 2-Oxoglutarate + H+ | cytosol | 1.5.1.7 | bxe:Bxe_A1992 | -
rxn03087_c: N-Succinyl-L-2,6-Diaminoheptanedioate:2-Oxoglutarate Amino-Transferase | N-Succinyl-L-2,6-diaminopimelate + 2-Oxoglutarate ⇌ N-Succinyl-L-2-amino-6-oxopimelate + L-Glutamate | cytosol | 2.6.1.17 | rha:RHA1_ro10420 or hhf:E2K99_11300 or hhf:E2K99_17270 | -
rxn17384_c: 2-Aminoadipic Aminotransferase | L-2-Aminoadipate + 2-Oxoglutarate ⇌ 2-Oxoadipate + L-Glutamate | cytosol | 2.6.1.39 | dgi:Desgi_0526 or hhf:E2K99_04275 or kbs:EPA93_25850 or hhf:E2K99_09180 or sti:Sthe_2225 or dor:Desor_4581 or ctm:Cabther_A1999 or abac:LuPra_01103 or pab:PAB2227 or kbs:EPA93_02230 | -
rxn03031_c: Succinyl-Coa:2,3,4,5-Tetrahydropyridine-2,6-Dicarboxylate N-Succinyltransferase | H2O + Succinyl-CoA + tetrahydrodipicolinate ⇌ N-Succinyl-L-2-amino-6-oxopimelate + CoA | cytosol | 2.3.1.117 | hhf:E2K99_11295 or hhf:E2K99_17970 | -
rxn24414_c: Ll-Dap Aminotransferase | 2-Oxoglutarate + LL-2,6-Diaminopimelate → H2O + L-Glutamate + H+ + tetrahydrodipicolinate | cytosol | 2.6.1.83 | dbr:Deba_1873 | -
rxn27816_c: (S)-2,3,4,5-tetrahydropyridine-2,6-dicarboxylate:NAD(P)+ oxidoreductase | tetrahydrodipicolinate + NAD ⇌ Dihydrodipicolinate + NADH + H+ | cytosol | 1.3.1.26 | hhf:E2K99_03375 | -
rxn27815_c: (S)-2,3,4,5-tetrahydropyridine-2,6-dicarboxylate:NAD(P)+ oxidoreductase | NADP + tetrahydrodipicolinate ⇌ NADPH + H+ + Dihydrodipicolinate | cytosol | 1.3.1.26 | hhf:E2K99_03375 | -
rxn03030_c: Acetyl-CoA:L-2,3,4,5-tetrahydrodipicolinate N2-acetyltransferase | H2O + Acetyl-CoA + tetrahydrodipicolinate ⇌ L-2-Acetamido-6-oxopimelate + CoA | cytosol | 2.3.1.89 | ssif:AL483_04735 | -
rxn01973_c: N-Succinyl-LL-2,6-diaminoheptanedioate amidohydrolase | N-Succinyl-L-2,6-diaminopimelate + H2O ⇌ LL-2,6-Diaminopimelate + Succinate | cytosol | 3.5.1.18 | stb:SGPB_1644 or hhf:E2K99_11285 or ssb:SSUBM407_1650 or hhf:E2K99_25015 | -
rxn27789_c: DAPE | LL-2,6-Diaminopimelate ⇌ meso-2,6-Diaminopimelate | cytosol | 5.1.1.7 | hhf:E2K99_22150 | -
rxn27788_c: DAP-decarboxylase | meso-2,6-Diaminopimelate + H+ → CO2 + L-Lysine | cytosol | 4.1.1.20 | hhf:E2K99_01230 | -
rxn02011_c: Udp-N-Acetylmuramoyl-L-Alanyl-D-Glutamate:(L)-Meso-2,6-Diaminoheptanedioate Gamma-Ligase (Adp-Forming) | ATP + meso-2,6-Diaminopimelate + UDP-N-acetylmuramoyl-L-alanyl-D-glutamate → UDP-N-acetylmuramoyl-L-alanyl-D-gamma-glutamyl-meso-2-6-diaminopimelate + ADP + Phosphate + H+ | cytosol | 6.3.2.13 | hhf:E2K99_01755 | -
rxn13914_c: UDP-N-acetylmuramoyl-L-alanyl-D-glutamyl-meso-2,6-diaminopimeloyl-D-alanyl-D-alanine synthetase | Ala-Ala + UDP-N-acetylmuramoyl-L-alanyl-D-gamma-glutamyl-meso-2-6-diaminopimelate + ATP ⇌ ADP + Phosphate + H+ + UDP-N-acetylmuramoyl-L-alanyl-D-glutamyl-6-carboxy-L-lysyl-D-alanyl- D-alanine | cytosol | 6.3.2.10, 6.3.2.15 | hhf:E2K99_01760 or hmo:HM1_1592 or slac:SKTS_14590 | -